# Metabolic pathways - Streptomyces tabacisoli (part 5 of 5)
KEGG pathway stac01100
Organism: Streptomyces tabacisoli (Prokaryotes > Bacteria > Actinomycetota > Streptomyces)
Genes are placed on KEGG's reference pathway by orthology. The organism may not use every step.
Only part of this genome's gene assignments is listed here.

Further reactions:
  5-Dehydro-4-deoxy-D-glucarate <=> 2,5-Dioxopentanoate. 5-Dehydro-4-deoxy-D-glucarate <=> 2,5-Dioxopentanoate + H2O + CO2 (R02279, EC 4.2.1.41). Catalysed by 5-dehydro-4-deoxyglucarate dehydratase: ABII15_13115.
  D-Glucarate <=> 2-Dehydro-3-deoxy-D-glucarate. D-Glucarate <=> 2-Dehydro-3-deoxy-D-glucarate + H2O (R08056, EC 4.2.1.40). Catalysed by glucarate dehydratase: ABII15_13110.
  O-Succinyl-L-homoserine <=> 2-Oxobutanoate. O-Succinyl-L-homoserine + H2O <=> 2-Oxobutanoate + Succinate + Ammonia (R00999, EC 2.5.1.48). Catalysed by cystathionine gamma-synthase: ABII15_24445.
  O-Succinyl-L-homoserine <=> L-Homocysteine. O-Succinyl-L-homoserine + Hydrogen sulfide <=> L-Homocysteine + Succinate (R01288, EC 2.5.1.48). Catalysed by cystathionine gamma-synthase: ABII15_24445.
  Indole-3-acetaldehyde <=> Indole-3-acetate. Indole-3-acetaldehyde + NAD+ + H2O <=> Indole-3-acetate + NADH + H+ (R02678, EC 1.2.1.3). Catalysed by aldehyde dehydrogenase (NAD+): ABII15_12005, ABII15_17465.
  (Indol-3-yl)acetamide <=> Indole-3-acetate. (Indol-3-yl)acetamide + H2O <=> Indole-3-acetate + Ammonia (R03096, EC 3.5.1.4). Catalysed by amidase: ABII15_05355, ABII15_24865, ABII15_33530.
  L-Formylkynurenine <=> Formylanthranilate. L-Formylkynurenine + H2O <=> Formylanthranilate + L-Alanine (R03936, EC 3.7.1.3). Catalysed by kynureninase: kynU.
  Anthranilate <=> L-Kynurenine. L-Kynurenine + H2O <=> Anthranilate + L-Alanine (R00987, EC 3.7.1.3). Catalysed by kynureninase: kynU.
  3-Hydroxyanthranilate <=> Cinnavalininate. 2 3-Hydroxyanthranilate + 4 Oxygen <=> Cinnavalininate + 2 Superoxide + 2 Hydrogen peroxide + 2 H+ (R02670, EC 1.11.1.21, 1.11.1.6). Catalysed by catalase: ABII15_30875; catalase-peroxidase: katG.
  Nicotinate D-ribonucleotide <=> Deamino-NAD+. Deamino-NAD+ + H2O <=> AMP + Nicotinate D-ribonucleotide (R03004, EC 3.6.1.22). Catalysed by NAD+ diphosphatase: nudC (ABII15_25385).
  dGDP <=> dGTP. dGTP + Pyruvate <=> dGDP + Phosphoenolpyruvate (R01858, EC 2.7.1.40). Catalysed by pyruvate kinase: pyk.
  dGDP <=> dGMP. ATP + dGMP <=> ADP + dGDP (R02090, EC 2.7.4.8). Catalysed by guanylate kinase: gmk.
  dCDP <=> dCMP. ATP + dCMP <=> ADP + dCDP (R01665, EC 2.7.4.25). Catalysed by CMP/dCMP kinase: cmk.
  Links Enzyme N6-(lipoyl)lysine + 4-Methyl-2-oxopentanoate and [Dihydrolipoyllysine-residue (2-methylpropanoyl)transferase] S-(3-methylbutanoyl)dihydrolipoyllysine. 4-Methyl-2-oxopentanoate + Enzyme N6-(lipoyl)lysine <=> [Dihydrolipoyllysine-residue (2-methylpropanoyl)transferase] S-(3-methylbutanoyl)dihydrolipoyllysine + CO2 (R01702, EC 1.2.4.4). Catalysed by 2-oxoisovalerate dehydrogenase E1 component subunit alpha: pdhA; 2-oxoisovalerate dehydrogenase E1 component subunit beta: ABII15_18925.
  L-Alanine <=> Pyruvate. L-Alanine + NAD+ + H2O <=> Pyruvate + Ammonia + NADH + H+ (R00396, EC 1.4.1.1). Catalysed by alanine dehydrogenase: ald (ABII15_08655).
  L-Alanine <=> L-Aspartate. L-Aspartate <=> L-Alanine + CO2 (R00397, EC 4.1.1.12). Catalysed by aspartate 4-decarboxylase: ABII15_14510.
  L-Alanine <=> D-Alanine (R00401, EC 5.1.1.1). Catalysed by alanine racemase: alr (ABII15_23145).
  Formate <=> CO2. Formate + NAD+ <=> H+ + CO2 + NADH (R00519, EC 1.17.1.9). Catalysed by formate dehydrogenase subunit gamma: ABII15_08045.
  Formyl-CoA + Oxalate <=> Oxalyl-CoA + Formate. Formyl-CoA + Oxalate <=> Formate + Oxalyl-CoA (R07290, EC 2.8.3.16). Catalysed by formyl-CoA transferase: frc (ABII15_32320).
  4-Guanidinobutanamide <=> 4-Guanidinobutanoate. 4-Guanidinobutanamide + H2O <=> 4-Guanidinobutanoate + Ammonia (R03180, EC 3.5.1.4). Catalysed by amidase: ABII15_05355, ABII15_24865, ABII15_33530.
  D-Arginine <=> 5-Guanidino-2-oxopentanoate. D-Arginine + H2O + Oxygen <=> 5-Guanidino-2-oxopentanoate + Ammonia + Hydrogen peroxide (R02923, EC 1.4.3.3). Catalysed by D-amino-acid oxidase: ABII15_33045.
  Indole <=> L-Tryptophan. L-Serine + Indole <=> L-Tryptophan + H2O (R00674, EC 4.2.1.20). Catalysed by tryptophan synthase alpha chain: trpA.
  Pyridoxal phosphate <=> Pyridoxamine phosphate. Pyridoxamine phosphate + H2O + Oxygen <=> Pyridoxal phosphate + Ammonia + Hydrogen peroxide (R00277, EC 1.4.3.5). Catalysed by pyridoxamine 5'-phosphate oxidase: pdxH.
  3-Hydroxy-9,10-secoandrosta-1,3,5(10)-triene-9,17-dione <=> 3,4-Dihydroxy-9,10-secoandrosta-1,3,5(10)-triene-9,17-dione. 3-Hydroxy-9,10-secoandrosta-1,3,5(10)-triene-9,17-dione + Reduced FMN + Oxygen <=> 3,4-Dihydroxy-9,10-secoandrosta-1,3,5(10)-triene-9,17-dione + FMN + H2O (R09819, EC 1.14.14.12). Catalysed by 3-hydroxy-9,10-secoandrosta-1,3,5(10)-triene-9,17-dione monooxygenase reductase component: ABII15_21865.
  3-[(3aS,4S,7aS)-7a-Methyl-1,5-dioxo-octahydro-1H-inden-4-yl]propanoate <=> 3-[(3aS,4S,7aS)-7a-Methyl-1,5-dioxo-octahydro-1H-inden-4-yl]propanoyl-CoA. ATP + 3-[(3aS,4S,7aS)-7a-Methyl-1,5-dioxo-octahydro-1H-inden-4-yl]propanoate + CoA <=> AMP + Diphosphate + 3-[(3aS,4S,7aS)-7a-Methyl-1,5-dioxo-octahydro-1H-inden-4-yl]propanoyl-CoA (R10769, EC 6.2.1.41). Catalysed by HIP---CoA ligase: ABII15_21985.
  7,8-Diaminononanoate <=> 8-Amino-7-(carboxyamino)nonanoate. 7,8-Diaminononanoate + CO2 <=> 8-Amino-7-(carboxyamino)nonanoate (R12933, EC 6.3.3.3). Catalysed by dethiobiotin synthetase: bioD.
  3-Oxopimeloyl-CoA <=> Glutaryl-CoA. 3-Oxopimeloyl-CoA + CoA <=> Glutaryl-CoA + Acetyl-CoA (R05586, EC 2.3.1.16). Catalysed by acetyl-CoA acyltransferase: ABII15_10295.
  Urea <=> HCO3-. Urea + 2 H2O <=> HCO3- + 2 Ammonia (R13420, EC 3.5.1.5). Catalysed by urease subunit gamma/beta: ureA (ABII15_03065), ureA (ABII15_27155), ureA (ABII15_34165).
  ADP-glucose <=> alpha-Maltose 1-phosphate. ADP-glucose + D-Glucose 1-phosphate <=> ADP + alpha-Maltose 1-phosphate (R11530, EC 2.4.1.342). Catalysed by alpha-maltose-1-phosphate synthase: glgA (ABII15_34510).
  Starch <=> Dextrin. Starch <=> Dextrin + Maltose (R02112, EC 3.2.1.1). Catalysed by maltose alpha-D-glucosyltransferase / alpha-amylase: treS (ABII15_26640), treS (ABII15_36810).
  Maltodextrin <=> Maltose. Maltodextrin + H2O <=> Maltose (R11262, EC 3.2.1.1). Catalysed by maltose alpha-D-glucosyltransferase / alpha-amylase: treS.
  Maltose <=> D-Glucose. Maltose + H2O <=> 2 D-Glucose (R00028, EC 3.2.1.20). Catalysed by alpha-glucosidase: ABII15_01990.
  Maltose <=> alpha,alpha-Trehalose (R01557, EC 5.4.99.16). Catalysed by maltose alpha-D-glucosyltransferase / alpha-amylase: treS.
  Maltose <=> D-Glucose. Amylose + n D-Glucose <=> n Maltose (R05196, EC 2.4.1.25). Catalysed by 4-alpha-glucanotransferase: malQ.
  Naringenin <=> Naringenin 7-O-beta-D-glucoside. Naringenin 7-O-beta-D-glucoside + H2O <=> Naringenin + beta-D-Glucose (R13081, EC 3.2.1.21). Catalysed by beta-glucosidase: ABII15_07990, ABII15_08020; beta-glucosidase: ABII15_01855.
  (S)-4-Hydroxymandelonitrile <=> Dhurrin. Dhurrin + H2O <=> (S)-4-Hydroxymandelonitrile + beta-D-Glucose (R10035, EC 3.2.1.21). Catalysed by beta-glucosidase: ABII15_07990, ABII15_08020; beta-glucosidase: ABII15_01855.
  Formaldehyde <=> Formate. Formaldehyde + NAD+ + H2O <=> Formate + NADH + H+ (R00604, EC 1.2.1.46). Catalysed by glutathione-independent formaldehyde dehydrogenase: fdhA (ABII15_09880).
  S-(Hydroxymethyl)glutathione <=> S-Formylglutathione. S-(Hydroxymethyl)glutathione + NAD+ <=> S-Formylglutathione + NADH + H+ (R06983, EC 1.1.1.284). Catalysed by S-(hydroxymethyl)glutathione dehydrogenase / alcohol dehydrogenase: ABII15_11805.
  (GalNAc)2 (GlcA)1 (S)2 <=> DWA-2. G12336 + H2O <=> DWA-2 + N-Acetylgalactosamine 4-sulfate (R07825, EC 3.2.1.35). Catalysed by hyaluronoglucosaminidase: ABII15_13695.
  Propanoate <=> Propanoyl-CoA. ATP + Propanoate + CoA <=> AMP + Diphosphate + Propanoyl-CoA (R00925, EC 6.2.1.1). Catalysed by acetyl-CoA synthetase: acs.
  D-Tagatose 6-phosphate <=> D-Tagatose 1,6-bisphosphate. D-Tagatose 6-phosphate + ATP <=> D-Tagatose 1,6-bisphosphate + ADP (R03236, EC 2.7.1.11). Catalysed by ATP-dependent phosphofructokinase / diphosphate-dependent phosphofructokinase: ABII15_10880.
  myo-Inositol 4-phosphate <=> myo-Inositol. myo-Inositol 4-phosphate + H2O <=> myo-Inositol + Orthophosphate (R01186, EC 3.1.3.25). Catalysed by myo-inositol-1(or 4)-monophosphatase: ABII15_29020.
  Glycerone <=> Glycerone phosphate. Phosphoenolpyruvate + Glycerone <=> Pyruvate + Glycerone phosphate (R01012, EC 2.7.1.121). Catalysed by phosphoenolpyruvate---glycerone phosphotransferase subunit DhaK: dhaK (ABII15_02630); phosphoenolpyruvate---glycerone phosphotransferase subunit DhaL: dhaL (ABII15_02635); phosphoenolpyruvate---glycerone phosphotransferase subunit DhaM: ABII15_02640.
  Agmatine <=> N-Carbamoylputrescine. Agmatine + H2O <=> N-Carbamoylputrescine + Ammonia (R01416, EC 3.5.3.12). Catalysed by agmatine deiminase: ABII15_03025.
  4-Aminobutyraldehyde <=> 4-Aminobutanoate. 4-Aminobutyraldehyde + NADP+ + H2O <=> 4-Aminobutanoate + NADPH + H+ (R01986, EC 1.2.1.3). Catalysed by aldehyde dehydrogenase (NAD+): ABII15_12005, ABII15_17465.
  4-Aminobutyraldehyde <=> 4-Aminobutanoate. 4-Aminobutyraldehyde + NAD+ + H2O <=> 4-Aminobutanoate + NADH + H+ (R02549, EC 1.2.1.3). Catalysed by aldehyde dehydrogenase (NAD+): ABII15_12005, ABII15_17465.
  3,4-Dihydroxymandelaldehyde <=> 3,4-Dihydroxyphenylethyleneglycol. 3,4-Dihydroxyphenylethyleneglycol + NAD+ <=> 3,4-Dihydroxymandelaldehyde + NADH + H+ (R04880, EC 1.1.1.1). Catalysed by S-(hydroxymethyl)glutathione dehydrogenase / alcohol dehydrogenase: ABII15_11805; acetaldehyde dehydrogenase / alcohol dehydrogenase: adhE.
  L-Glutamate 5-semialdehyde <=> L-Glutamate. L-Glutamate 5-semialdehyde + NAD+ + H2O <=> L-Glutamate + NADH + H+ (R00245, EC 1.2.1.88). Catalysed by 1-pyrroline-5-carboxylate dehydrogenase: pruA.
  Raffinose <=> Sucrose. Raffinose + H2O <=> D-Galactose + Sucrose (R01103, EC 3.2.1.22). Catalysed by alpha-galactosidase: ABII15_03985.
  Melibiose <=> D-Glucose. Melibiose + H2O <=> D-Galactose + D-Glucose (R01101, EC 3.2.1.22). Catalysed by alpha-galactosidase: ABII15_03985.
  D-Gal alpha 1->6D-Gal alpha 1->6D-Glucose <=> D-Galactose. D-Gal alpha 1->6D-Gal alpha 1->6D-Glucose + H2O <=> D-Galactose + Melibiose (R05549, EC 3.2.1.22). Catalysed by alpha-galactosidase: ABII15_03985.
  Raffinose <=> Stachyose. Stachyose + H2O <=> Raffinose + D-Galactose (R03634, EC 3.2.1.22). Catalysed by alpha-galactosidase: ABII15_03985.
  sn-Glycerol 3-phosphate <=> Glycerone phosphate. sn-Glycerol 3-phosphate + NAD+ <=> Glycerone phosphate + NADH + H+ (R00842, EC 1.1.1.94). Catalysed by glycerol-3-phosphate dehydrogenase (NAD(P)+): ABII15_27445.
  sn-Glycerol 3-phosphate <=> Glycerone phosphate. sn-Glycerol 3-phosphate + NADP+ <=> Glycerone phosphate + NADPH + H+ (R00844, EC 1.1.1.94). Catalysed by glycerol-3-phosphate dehydrogenase (NAD(P)+): ABII15_27445.
  sn-Glycerol 3-phosphate <=> Glycerol. ATP + Glycerol <=> ADP + sn-Glycerol 3-phosphate (R00847, EC 2.7.1.30). Catalysed by glycerol kinase: glpK (ABII15_06150), glpK (ABII15_07615), glpK (ABII15_36445).
  1,2-Diacyl-sn-glycerol <=> Phosphatidate. ATP + 1,2-Diacyl-sn-glycerol <=> ADP + Phosphatidate (R02240, EC 2.7.1.107). Catalysed by diacylglycerol kinase (ATP): ABII15_07470.
  N-Acetyl-D-glucosamine 6-phosphate <=> D-Glucosamine 6-phosphate. N-Acetyl-D-glucosamine 6-phosphate + H2O <=> D-Glucosamine 6-phosphate + Acetate (R02059, EC 3.5.1.25). Catalysed by N-acetylglucosamine-6-phosphate deacetylase: nagA (ABII15_21265).
  N-Acetyl-D-glucosamine 6-phosphate <=> N-Acetylmuramic acid 6-phosphate. (R)-Lactate + N-Acetyl-D-glucosamine 6-phosphate <=> N-Acetylmuramic acid 6-phosphate + H2O (R08555, EC 4.2.1.126). Catalysed by N-acetylmuramic acid 6-phosphate etherase: murQ (ABII15_21400).
  cis-4-Hydroxy-D-proline <=> 1-Pyrroline-4-hydroxy-2-carboxylate. cis-4-Hydroxy-D-proline + Oxygen <=> 1-Pyrroline-4-hydroxy-2-carboxylate + Hydrogen peroxide (R04221, EC 1.4.3.3). Catalysed by D-amino-acid oxidase: ABII15_33045.
  Lactosylceramide <=> Globotriaosylceramide. H2O + Globotriaosylceramide <=> D-Galactose + Lactosylceramide (R05961, EC 3.2.1.22). Catalysed by alpha-galactosidase: ABII15_03985.
  Globotriaosylceramide <=> Globoside. H2O + Globoside <=> N-Acetyl-D-galactosamine + Globotriaosylceramide (R05963, EC 3.2.1.52). Catalysed by hexosaminidase: ABII15_15265.
  GM3 <=> GM2. GM2 + H2O <=> GM3 + N-Acetyl-D-galactosamine (R06004, EC 3.2.1.52). Catalysed by hexosaminidase: ABII15_15265.
  CDP-diacylglycerol <=> Phosphatidylglycerophosphate. CDP-diacylglycerol + sn-Glycerol 3-phosphate <=> CMP + Phosphatidylglycerophosphate (R01801, EC 2.7.8.5). Catalysed by CDP-diacylglycerol---glycerol-3-phosphate 3-phosphatidyltransferase: pgsA (ABII15_28515).
  CDP-diacylglycerol + Phosphatidylglycerol <=> Cardiolipin. Phosphatidylglycerol + CDP-diacylglycerol <=> Cardiolipin + CMP (R02030, EC 2.7.8.41). Catalysed by cardiolipin synthase (CMP-forming): ABII15_06075.
  D-Glucose 6-phosphate <=> D-Glucose. ATP + D-Glucose <=> ADP + D-Glucose 6-phosphate (R00299, EC 2.7.1.2). Catalysed by glucokinase: ABII15_10925, ABII15_21270, ABII15_31170.
  D-Glucose 6-phosphate <=> D-Fructose 6-phosphate (R00771, EC 5.3.1.9). Catalysed by glucose-6-phosphate isomerase: pgi.
  D-Ornithine <=> 5-Amino-2-oxopentanoic acid. D-Ornithine + H2O + Oxygen <=> 5-Amino-2-oxopentanoic acid + Ammonia + Hydrogen peroxide (R02457, EC 1.4.3.3). Catalysed by D-amino-acid oxidase: ABII15_33045.
  D-Ornithine <=> D-Arginine. D-Arginine + H2O <=> D-Ornithine + Urea (R02458, EC 3.5.3.10). Catalysed by guanidinobutyrase / D-arginase: speB (ABII15_14320).
  Lactosylceramide sulfate <=> Gangliotriaosylceramide-II3 sulfate. Gangliotriaosylceramide-II3 sulfate + H2O <=> Lactosylceramide sulfate + N-Acetyl-D-galactosamine (R12963, EC 3.2.1.52). Catalysed by hexosaminidase: ABII15_15265.
  Cys-Gly <=> Glycine + L-Cysteine. Cys-Gly + H2O <=> L-Cysteine + Glycine (R00899, EC 3.4.11.2). Catalysed by aminopeptidase N: pepN (ABII15_10230), pepN (ABII15_13600), pepN (ABII15_13650).
  R-S-Cysteinylglycine <=> S-Substituted L-cysteine. R-S-Cysteinylglycine + H2O <=> S-Substituted L-cysteine + Glycine (R04951, EC 3.4.11.2). Catalysed by aminopeptidase N: pepN.
  Glutathione disulfide <=> Glutathione. Hydrogen peroxide + 2 Glutathione <=> Glutathione disulfide + 2 H2O (R00274, EC 1.11.1.9). Catalysed by glutathione peroxidase: ABII15_37230.
  L-Fucono-1,5-lactone <=> L-Fuconate. L-Fucono-1,5-lactone + H2O <=> L-Fuconate (R10689, EC 3.1.1.120). Catalysed by L-fucono-1,5-lactonase: ABII15_30475.
  4-Hydroxy-2-oxoglutarate <=> Glyoxylate. 4-Hydroxy-2-oxoglutarate <=> Pyruvate + Glyoxylate (R00470, EC 4.1.3.42). Catalysed by 2-dehydro-3-deoxyphosphogluconate aldolase / (4S)-4-hydroxy-2-oxoglutarate aldolase: eda.
  L-Asparagine <=> L-Aspartate. ATP + L-Aspartate + L-Glutamine + H2O <=> AMP + Diphosphate + L-Asparagine + L-Glutamate (R00578, EC 6.3.5.4). Catalysed by asparagine synthase (glutamine-hydrolysing): asnB (ABII15_36575), asnB (ABII15_37465).
  ITP <=> IMP. ITP + H2O <=> IMP + Diphosphate (R00720, EC 3.6.1.66). Catalysed by XTP/dITP diphosphohydrolase: rdgB.
  ITP <=> IDP. ATP + IDP <=> ADP + ITP (R00722, EC 2.7.4.6). Catalysed by nucleoside-diphosphate kinase: ndk.
  Ethanol <=> Acetaldehyde. Ethanol + NAD+ <=> Acetaldehyde + NADH + H+ (R00754, EC 1.1.1.1). Catalysed by S-(hydroxymethyl)glutathione dehydrogenase / alcohol dehydrogenase: ABII15_11805; acetaldehyde dehydrogenase / alcohol dehydrogenase: adhE.
  Butanal <=> Butanoyl-CoA. Butanal + CoA + NAD+ <=> Butanoyl-CoA + NADH + H+ (R01172, EC 1.2.1.10). Catalysed by acetaldehyde dehydrogenase / alcohol dehydrogenase: adhE.
  1,4-beta-D-Xylan <=> D-Xylose. D-Xylose + 1,4-beta-D-Xylan <=> 1,4-beta-D-Xylan + H2O (R01433, EC 3.2.1.37). Catalysed by xylan 1,4-beta-xylosidase: ABII15_32675.
  D-Xylose <=> D-Xylulose (R01432, EC 5.3.1.5). Catalysed by xylose isomerase: xylA.
  D-Xylose <=> Xylitol. Xylitol + Oxygen <=> D-Xylose + Hydrogen peroxide (R07152, EC 1.1.3.41). Catalysed by alditol oxidase: ABII15_30240.
  Cob(I)alamin <=> Cobamide coenzyme. ATP + Cob(I)alamin <=> Triphosphate + Cobamide coenzyme (R01492, EC 2.5.1.17). Catalysed by cob(I)alamin adenosyltransferase: cobO.
  Pyridoxal <=> Pyridoxamine. Pyridoxamine + H2O + Oxygen <=> Pyridoxal + Ammonia + Hydrogen peroxide (R01710, EC 1.4.3.5). Catalysed by pyridoxamine 5'-phosphate oxidase: pdxH.
  Pyridoxal <=> Pyridoxine. Pyridoxine + Oxygen <=> Pyridoxal + Hydrogen peroxide (R01711, EC 1.4.3.5). Catalysed by pyridoxamine 5'-phosphate oxidase: pdxH.
  O-Acetyl-L-homoserine <=> L-Homoserine. Acetyl-CoA + L-Homoserine <=> CoA + O-Acetyl-L-homoserine (R01776, EC 2.3.1.31). Catalysed by homoserine O-acetyltransferase/O-succinyltransferase: ABII15_37930.
  O-Acetyl-L-homoserine <=> L-Homocysteine. O-Acetyl-L-homoserine + Thiosulfate + Thioredoxin + H+ <=> L-Homocysteine + Sulfite + Thioredoxin disulfide + Acetate (R02026). Catalysed by cystathionine gamma-synthase: ABII15_24445.
  Imidazole-4-acetaldehyde <=> Imidazole-4-acetate. Imidazole-4-acetaldehyde + NAD+ + H2O <=> Imidazole-4-acetate + NADH + H+ (R04065, EC 1.2.1.3). Catalysed by aldehyde dehydrogenase (NAD+): ABII15_12005, ABII15_17465.
  Nicotinamide D-ribonucleotide <=> NAD+. NAD+ + H2O <=> AMP + Nicotinamide D-ribonucleotide (R00103, EC 3.6.1.22). Catalysed by NAD+ diphosphatase: nudC.
  Nicotinamide D-ribonucleotide <=> NAD+. ATP + Nicotinamide D-ribonucleotide <=> Diphosphate + NAD+ (R00137, EC 2.7.7.18). Catalysed by nicotinate-nucleotide adenylyltransferase: nadD.
  L-Rhamnose <=> L-Rhamnulose (R02437, EC 5.3.1.14). Catalysed by L-rhamnose isomerase / sugar isomerase: rhaI (ABII15_36250).
  beta-D-Fructose 6-phosphate <=> alpha-D-Glucose 6-phosphate. alpha-D-Glucose 6-phosphate <=> beta-D-Fructose 6-phosphate (R02740, EC 5.3.1.9). Catalysed by glucose-6-phosphate isomerase: pgi.
  2-Deoxy-D-ribose 5-phosphate <=> D-Glyceraldehyde 3-phosphate. 2-Deoxy-D-ribose 5-phosphate <=> D-Glyceraldehyde 3-phosphate + Acetaldehyde (R01066, EC 4.1.2.4). Catalysed by deoxyribose-phosphate aldolase: deoC (ABII15_24235).
  3-Oxoacyl-[acyl-carrier protein] <=> (3R)-3-Hydroxyacyl-[acyl-carrier protein]. (3R)-3-Hydroxyacyl-[acyl-carrier protein] + NADP+ <=> 3-Oxoacyl-[acyl-carrier protein] + NADPH + H+ (R02767, EC 1.1.1.100). Catalysed by 3-oxoacyl-[acyl-carrier protein] reductase: ABII15_02510, fabG, ABII15_22255, ABII15_31090.
  UDP-N-acetylmuramoyl-L-alanine <=> UDP-N-acetylmuramoyl-L-alanyl-D-glutamate. ATP + UDP-N-acetylmuramoyl-L-alanine + D-Glutamate <=> ADP + Orthophosphate + UDP-N-acetylmuramoyl-L-alanyl-D-glutamate (R02783, EC 6.3.2.9). Catalysed by UDP-N-acetylmuramoylalanine--D-glutamate ligase: murD (ABII15_10690).
  UDP-N-acetylmuramoyl-L-alanyl-gamma-D-glutamyl-L-lysine <=> UDPMurNAc(oyl-L-Ala-D-gamma-Glu-L-Lys-D-Ala-D-Ala). ATP + UDP-N-acetylmuramoyl-L-alanyl-gamma-D-glutamyl-L-lysine + D-Alanyl-D-alanine <=> ADP + Orthophosphate + UDPMurNAc(oyl-L-Ala-D-gamma-Glu-L-Lys-D-Ala-D-Ala) (R04573, EC 6.3.2.10). Catalysed by UDP-N-acetylmuramoyl-tripeptide--D-alanyl-D-alanine ligase: murF.
  UDPMurNAc(oyl-L-Ala-D-gamma-Glu-L-Lys-D-Ala-D-Ala) <=> MurAc(oyl-L-Ala-D-gamma-Glu-L-Lys-D-Ala-D-Ala)-diphospho-undecaprenol. UDPMurNAc(oyl-L-Ala-D-gamma-Glu-L-Lys-D-Ala-D-Ala) + di-trans,poly-cis-Undecaprenyl phosphate <=> UMP + MurAc(oyl-L-Ala-D-gamma-Glu-L-Lys-D-Ala-D-Ala)-diphospho-undecaprenol (R05629, EC 2.7.8.13). Catalysed by phospho-N-acetylmuramoyl-pentapeptide-transferase: mraY.
  XTP <=> Xanthosine 5'-phosphate. XTP + H2O <=> Xanthosine 5'-phosphate + Diphosphate (R02720, EC 3.6.1.66). Catalysed by XTP/dITP diphosphohydrolase: rdgB.
  Pantetheine <=> Pantetheine 4'-phosphate. ATP + Pantetheine <=> ADP + Pantetheine 4'-phosphate (R02971, EC 2.7.1.33). Catalysed by type I pantothenate kinase: coaA.
  UDP-N-acetylmuramoyl-L-alanine <=> UDP-N-acetylmuramate. ATP + UDP-N-acetylmuramate + L-Alanine <=> ADP + Orthophosphate + UDP-N-acetylmuramoyl-L-alanine (R03193, EC 6.3.2.8). Catalysed by UDP-N-acetylmuramate--alanine ligase: murC (ABII15_29885).
  O-Acetyl-L-homoserine <=> L-Cystathionine. O-Acetyl-L-homoserine + L-Cysteine <=> L-Cystathionine + Acetate (R03217, EC 2.5.1.48). Catalysed by cystathionine gamma-synthase: ABII15_24445.
  4-Trimethylammoniobutanal <=> 4-Trimethylammoniobutanoate. 4-Trimethylammoniobutanal + NAD+ + H2O <=> 4-Trimethylammoniobutanoate + NADH + H+ (R03283, EC 1.2.1.3). Catalysed by aldehyde dehydrogenase (NAD+): ABII15_12005, ABII15_17465.
  2-Carboxy-2,5-dihydro-5-oxofuran-2-acetate <=> 3-Carboxy-cis,cis-muconate (R03307, EC 5.5.1.2). Catalysed by 3-carboxy-cis,cis-muconate cycloisomerase: pcaB (ABII15_32750).
  3-Carboxy-cis,cis-muconate <=> 3,4-Dihydroxybenzoate. 3,4-Dihydroxybenzoate + Oxygen <=> 3-Carboxy-cis,cis-muconate (R01631, EC 1.13.11.3). Catalysed by protocatechuate 3,4-dioxygenase, alpha subunit: pcaG (ABII15_32755); protocatechuate 3,4-dioxygenase, beta subunit: pcaH (ABII15_32760).
  2-Carboxy-2,5-dihydro-5-oxofuran-2-acetate <=> 2-Oxo-2,3-dihydrofuran-5-acetate. 2-Carboxy-2,5-dihydro-5-oxofuran-2-acetate <=> 2-Oxo-2,3-dihydrofuran-5-acetate + CO2 (R03470, EC 4.1.1.44). Catalysed by 3-oxoadipate enol-lactonase / 4-carboxymuconolactone decarboxylase: pcaC, pcaD.
  Carbamate <=> Carbamoyl phosphate. ATP + Carbamate <=> ADP + Carbamoyl phosphate (R01395, EC 6.3.5.5). Catalysed by carbamoyl-phosphate synthase small subunit: carA.
  D-Allose 6-phosphate <=> D-Allulose 6-phosphate (R09030, EC 5.3.1.6). Catalysed by ribose 5-phosphate isomerase B: ABII15_13550.
  L-Selenocysteine <=> L-Alanine + Hydrogen selenide. L-Selenocysteine + Reduced acceptor <=> Hydrogen selenide + L-Alanine + Acceptor (R03599, EC 4.4.1.16). Catalysed by cysteine desulfurase / selenocysteine lyase: ABII15_09590.
  Glutaminyl-tRNA <=> L-Glutamyl-tRNA(Gln). Glutaminyl-tRNA + L-Glutamate + Orthophosphate + ADP <=> L-Glutamyl-tRNA(Gln) + L-Glutamine + ATP + H2O (R03905, EC 6.3.5.7). Catalysed by aspartyl-tRNA(Asn)/glutamyl-tRNA(Gln) amidotransferase subunit A: ABII15_14620; aspartyl-tRNA(Asn)/glutamyl-tRNA(Gln) amidotransferase subunit B: gatB (ABII15_27000); aspartyl-tRNA(Asn)/glutamyl-tRNA(Gln) amidotransferase subunit C: gatC (ABII15_26985).
  3-Hydroxyisovaleryl-CoA <=> 3-Methylcrotonyl-CoA. 3-Hydroxyisovaleryl-CoA <=> 3-Methylcrotonyl-CoA + H2O (R04137, EC 4.2.1.17). Catalysed by enoyl-CoA hydratase: ABII15_26770.
  Globoside <=> alpha-D-Galactosyl-(1->4)-beta-D-galactosyl-(1->4)-beta-D-glucosyl-(1<->1)-ceramide. alpha-D-Galactosyl-(1->4)-beta-D-galactosyl-(1->4)-beta-D-glucosyl-(1<->1)-ceramide + N-Acetyl-D-galactosamine <=> Globoside + H2O (R04184, EC 3.2.1.52). Catalysed by hexosaminidase: ABII15_15265.
  alpha-D-Galactosyl-(1->4)-beta-D-galactosyl-(1->4)-beta-D-glucosyl-(1<->1)-ceramide <=> Lactosylceramide. alpha-D-Galactosyl-(1->4)-beta-D-galactosyl-(1->4)-beta-D-glucosyl-(1<->1)-ceramide + H2O <=> D-Galactose + Lactosylceramide (R03618, EC 3.2.1.22). Catalysed by alpha-galactosidase: ABII15_03985.
  (2S,3S)-3-Hydroxy-2-methylbutanoyl-CoA <=> 2-Methylbut-2-enoyl-CoA. (2S,3S)-3-Hydroxy-2-methylbutanoyl-CoA <=> 2-Methylbut-2-enoyl-CoA + H2O (R04204, EC 4.2.1.17). Catalysed by enoyl-CoA hydratase: ABII15_26770.
  2-Methylbut-2-enoyl-CoA <=> (S)-2-Methylbutanoyl-CoA. (S)-2-Methylbutanoyl-CoA + Acceptor <=> 2-Methylbut-2-enoyl-CoA + Reduced acceptor (R03172, EC 1.3.8.7). Catalysed by acyl-CoA dehydrogenase: ABII15_29495.
  4-Carboxy-4-hydroxy-2-oxoadipate <=> (1E)-4-Oxobut-1-ene-1,2,4-tricarboxylate. 4-Carboxy-4-hydroxy-2-oxoadipate <=> (1E)-4-Oxobut-1-ene-1,2,4-tricarboxylate + H2O (R04478, EC 4.2.1.83). Catalysed by 4-oxalomesaconate hydratase: ABII15_35015.
  N-Acetyl-D-galactosaminyl-(N-acetylneuraminyl)-D-galactosyl-D-glucosylceramide <=> GM3. N-Acetyl-D-galactosaminyl-(N-acetylneuraminyl)-D-galactosyl-D-glucosylceramide + H2O <=> GM3 + N-Acetyl-D-galactosamine (R04586, EC 3.2.1.52). Catalysed by hexosaminidase: ABII15_15265.
  5-Hydroxyindoleacetaldehyde <=> 5-Hydroxyindoleacetate. 5-Hydroxyindoleacetaldehyde + NAD+ + H2O <=> 5-Hydroxyindoleacetate + H+ + NADH (R04903, EC 1.2.1.3). Catalysed by aldehyde dehydrogenase (NAD+): ABII15_12005, ABII15_17465.
  L-Selenocysteine <=> L-Selenocystathionine. O-Phosphorylhomoserine + L-Selenocysteine <=> L-Selenocystathionine + Orthophosphate (R04944, EC 2.5.1.48). Catalysed by cystathionine gamma-synthase: ABII15_24445.
  L-Selenocystathionine <=> Selenohomocysteine. L-Selenocystathionine + H2O <=> Selenohomocysteine + Ammonia + Pyruvate (R04941, EC 4.4.1.13). Catalysed by cysteine-S-conjugate beta-lyase: ABII15_18095.
  Selenohomocysteine <=> L-Selenomethionine. Selenohomocysteine + 5-Methyltetrahydropteroyltri-L-glutamate <=> L-Selenomethionine + Tetrahydropteroyltri-L-glutamate (R09365, EC 2.1.1.13, 2.1.1.14). Catalysed by 5-methyltetrahydrofolate--homocysteine methyltransferase: metH; 5-methyltetrahydropteroyltriglutamate--homocysteine methyltransferase: metE.
  L-Selenomethionine <=> Selenomethionyl-tRNA(Met). ATP + L-Selenomethionine + tRNA(Met) <=> AMP + Diphosphate + Selenomethionyl-tRNA(Met) (R04773, EC 6.1.1.10). Catalysed by methionyl-tRNA synthetase: metG (ABII15_18720).
  L-Selenocysteine <=> L-Selenocystathionine. O-Succinyl-L-homoserine + L-Selenocysteine <=> L-Selenocystathionine + Succinate (R04946, EC 2.5.1.48). Catalysed by cystathionine gamma-synthase: ABII15_24445.
  GA2 <=> Lactosylceramide. GA2 + H2O <=> Lactosylceramide + N-Acetyl-D-galactosamine (R03492, EC 3.2.1.52). Catalysed by hexosaminidase: ABII15_15265.
  trans-3-Chloroacrylic acid <=> trans-3-Chloroallyl aldehyde. trans-3-Chloroallyl aldehyde + H2O <=> trans-3-Chloroacrylic acid + 2 H+ (R05237, EC 1.2.1.3). Catalysed by aldehyde dehydrogenase (NAD+): ABII15_12005, ABII15_17465.
  trans-3-Chloroallyl aldehyde <=> trans-3-Chloro-2-propene-1-ol. trans-3-Chloro-2-propene-1-ol + NAD+ <=> trans-3-Chloroallyl aldehyde + NADH + H+ (R05233, EC 1.1.1.1). Catalysed by S-(hydroxymethyl)glutathione dehydrogenase / alcohol dehydrogenase: ABII15_11805; acetaldehyde dehydrogenase / alcohol dehydrogenase: adhE.
  cis-3-Chloroacrylic acid <=> cis-3-Chloroallyl aldehyde. cis-3-Chloroallyl aldehyde + H2O <=> cis-3-Chloroacrylic acid + 2 H+ (R05238, EC 1.2.1.3). Catalysed by aldehyde dehydrogenase (NAD+): ABII15_12005, ABII15_17465.
  cis-3-Chloroallyl aldehyde <=> cis-3-Chloro-2-propene-1-ol. cis-3-Chloro-2-propene-1-ol + NAD+ <=> cis-3-Chloroallyl aldehyde + NADH + H+ (R05234, EC 1.1.1.1). Catalysed by S-(hydroxymethyl)glutathione dehydrogenase / alcohol dehydrogenase: ABII15_11805; acetaldehyde dehydrogenase / alcohol dehydrogenase: adhE.
  Chloroacetic acid <=> Chloroacetaldehyde. Chloroacetaldehyde + NAD+ + H2O <=> Chloroacetic acid + NADH + H+ (R05286, EC 1.2.1.3). Catalysed by aldehyde dehydrogenase (NAD+): ABII15_12005, ABII15_17465.
  7,9,12-Decaketide intermediate 4 <=> 7,9,12-Decaketide intermediate 5. 7,9,12-Decaketide intermediate 4 + NADPH + H+ <=> 7,9,12-Decaketide intermediate 5 + NADP+ (R09264, EC 1.1.1.-). Catalysed by ketoreductase: fabG.
  Linamarin <=> Acetone cyanohydrin. Linamarin + H2O <=> Acetone cyanohydrin + beta-D-Glucose (R10040, EC 3.2.1.21). Catalysed by beta-glucosidase: ABII15_07990, ABII15_08020; beta-glucosidase: ABII15_01855.
  (S)-2-Aminobutanoate <=> gamma-L-Glutamyl-L-2-aminobutyrate. ATP + L-Glutamate + (S)-2-Aminobutanoate <=> ADP + Orthophosphate + gamma-L-Glutamyl-L-2-aminobutyrate (R10993, EC 6.3.2.2). Catalysed by glutamate---cysteine ligase: egtA.
  Daidzin <=> Daidzein. Daidzin + H2O <=> Daidzein + beta-D-Glucose (R13051, EC 3.2.1.21). Catalysed by beta-glucosidase: ABII15_07990, ABII15_08020; beta-glucosidase: ABII15_01855.

Other genes on the map:
  atpB (ABII15_26200): F-type H+-transporting ATPase subunit a [K02108]
  atpE (ABII15_26205): F-type H+-transporting ATPase subunit c [K02110]
  atpA (ABII15_26220): F-type H+/Na+-transporting ATPase subunit alpha [K02111; EC 7.1.2.2, 7.2.2.1]
  atpD (ABII15_26230): F-type H+/Na+-transporting ATPase subunit beta [K02112; EC 7.1.2.2, 7.2.2.1]
  ctaD (ABII15_11055): cytochrome c oxidase subunit I [K02274; EC 7.1.1.9]
  ctaD (ABII15_17905): cytochrome c oxidase subunit I [K02274; EC 7.1.1.9]
  coxB (ABII15_11060): cytochrome c oxidase subunit II [K02275; EC 7.1.1.9]
  ABII15_11025: Rieske 2Fe-2S domain-containing protein [K03890; EC 7.1.1.8]
  mrdA (ABII15_13425): penicillin-binding protein 2 [K05515; EC 3.4.16.4]
  ABII15_15520: glycosyltransferase family 39 protein [K14340; EC 2.4.1.-]
  ABII15_26740: haloacid dehalogenase-like hydrolase [K21830; EC 3.1.3.75]

Modules complete in this genome:
  Valine/isoleucine biosynthesis, pyruvate => valine / 2-oxobutanoate => isoleucine (M00019)
  Serine biosynthesis, glycerate-3P => serine (M00020)
  C10-C20 isoprenoid biosynthesis, bacteria (M00364)
  C10-C20 isoprenoid biosynthesis, archaea (M00365)
  Histidine biosynthesis, PRPP => histidine (M00026)
  Ornithine biosynthesis, glutamate => ornithine (M00028)
  De novo purine biosynthesis, PRPP + glutamine => IMP (M00048)
  Adenine ribonucleotide biosynthesis, IMP => ADP,ATP (M00049)
  Ectoine biosynthesis, aspartate => ectoine (M00033)
  beta-Oxidation, acyl-CoA synthesis (M00086)
  NADH:quinone oxidoreductase, prokaryotes (M00144)
  Succinate dehydrogenase, prokaryotes (M00149)
  Citrate cycle, first carbon oxidation, oxaloacetate => 2-oxoglutarate (M00010)
  Citrate cycle, second carbon oxidation, 2-oxoglutarate => oxaloacetate (M00011)
  Glycolysis, core module involving three-carbon compounds (M00002)
  Gluconeogenesis, oxaloacetate => fructose-6P (M00003)
  Pentose phosphate pathway (Pentose phosphate cycle) (M00004)
  Pentose phosphate pathway, oxidative phase, glucose-6P => ribulose-5P (M00006)
  Glycolysis (Embden-Meyerhof pathway), glucose => pyruvate (M00001)
  Pentose phosphate pathway, non-oxidative phase, fructose-6P => ribose-5P (M00007)
  Proline biosynthesis, glutamate => proline (M00015)
  Lysine biosynthesis, succinyl-DAP pathway, aspartate => lysine (M00016)
  Coenzyme A biosynthesis, pantothenate => CoA (M00120)
  Heme biosynthesis, plants and bacteria, glutamate => heme (M00121)
  Biotin biosynthesis, pimeloyl-ACP/CoA => biotin (M00123)
  C5 isoprenoid biosynthesis, non-mevalonate pathway (M00096)
  Assimilatory sulfate reduction, sulfate => H2S (M00176)
  Purine degradation, xanthine => urea (M00546)
  Cytochrome bc1 complex respiratory unit (M00151)
  Cytochrome c oxidase, prokaryotes (M00155)
  UDP-Glc biosynthesis, Glc => UDP-Glc (M00549)
  Glycine cleavage system (M00621)
  Galactose degradation, Leloir pathway, galactose => alpha-D-glucose-1P (M00632)
  UDP-Gal biosynthesis, Gal => UDP-Gal (M00554)
  Dissimilatory nitrate reduction, nitrate => ammonia (M00530)
  Isoleucine biosynthesis, threonine => 2-oxobutanoate => isoleucine (M00570)
  F-type ATPase, prokaryotes and chloroplasts (M00157)
  Phosphate acetyltransferase-acetate kinase pathway, acetyl-CoA => acetate (M00579)
  Leucine biosynthesis, 2-oxoisovalerate => 2-oxoisocaproate (M00432)
  CAM (Crassulacean acid metabolism), dark (M00168)
  Pyruvate oxidation, pyruvate => acetyl-CoA (M00307)
  beta-Oxidation (M00087)
  Phosphatidylethanolamine (PE) biosynthesis, PA => PS => PE (M00093)
  Arginine biosynthesis, ornithine => arginine (M00844)
  Lipoic acid biosynthesis, plants and bacteria, octanoyl-ACP => dihydrolipoyl-E2/H (M00881)
  Pyrimidine deoxyribonucleotide biosynthesis, UDP => dTTP (M00938)
  UDP-GlcNAc biosynthesis, prokaryotes, Fru-6P => UDP-GlcNAc (M00909)
  Pyridoxal phosphate biosynthesis, R5P + glyceraldehyde-3P + glutamine => pyridoxal-P (M00916)
  UDP-MurNAc biosynthesis, Fru-6P => UDP-MurNAc (M00995)
  Ornithine-ammonia cycle (M00978)
  GDP-Man biosynthesis, Fru-6P => GDP-Man (M01000)
